One subsystem of Path2Models BMID000000141459, a genome-scale metabolic model of Escherichia coli O111:H- (strain 11128 / EHEC): 2 reactions and 2 genes.
The model assigns no subsystems; reactions are grouped by the KEGG pathway of their KEGG reaction, so a group may be only a fragment of its pathway. Arrows are two-way because the pipeline did not curate directions.

1. 4-fluoromuconolactone lactonohydrolase, EC 3.1.1.45
   H2O + 4-Fluoromuconolactone <-> 2 H(+) + maleylacetate + fluoride  (intracellular)
   Genes: ECO111_3829 or ECO111_4658
   KEGG R08121

2. 5-fluoromuconolactone lactonohydrolase, EC 3.1.1.45
   H2O + 5-Fluoromuconolactone <-> 2 H(+) + maleylacetate + fluoride  (intracellular)
   Genes: ECO111_3829 or ECO111_4658
   KEGG R08120

Subsystem: Fluorobenzoate degradation